# ABC transporters - Rhizobium sp. WYJ-E13
KEGG pathway rhiw02010
Organism: Rhizobium sp. WYJ-E13 (Prokaryotes > Bacteria > Alphaproteobacteria > Rhizobium)
Derived from the reference map by orthology, which does not show that the pathway is active here.
Class: Environmental Information Processing > Membrane transport

Interactions and regulation (reference wiring, genes placed by orthology)
* Key: -> activation, -| inhibition, => induced expression, =| repressed expression, --- binding, -+- dissociation, ..> indirect effect, -/- lost interaction, ... state change.
* Sulfate/Thiosulfate is linked to the complex of KQ933_27410 [cysA] + cysW + cysT (relation type not given)
* Orthophosphate is linked to the complex of pstB + pstA + pstC + pstS/KQ933_00720 [pstS] (relation type not given)
* Nitrate/Nitrite/Cyanate is linked to the complex of KQ933_24775 [nrtC] + ntrB + KQ933_24785 [nrtA] (relation type not given)
* Orthophosphoric monoester is linked to the complex of phnC + phnE + phnD (relation type not given)
* Lipopolysaccharide is linked to the complex of KQ933_29200 [wzt] + KQ933_29205 [wzm] (relation type not given)
* Alkanesulfonate is linked to the complex of KQ933_08505 [ssuB]/KQ933_08740 [ssuB]/KQ933_28045 [ssuB] + ssuC group (ssuC, KQ933_08510 [ssuC], KQ933_28040 [ssuC], KQ933_32975 [ssuC]) + KQ933_08500 [ssuA] group (KQ933_08500 [ssuA], KQ933_08755 [ssuA], KQ933_28035 [ssuA], KQ933_32965 [ssuA]) (relation type not given)
* Octopine/Nopaline is linked to the complex of KQ933_23520 [occP] + KQ933_23530 [occQ]/KQ933_31905 [occQ] + KQ933_23525 [occM]/KQ933_31900 [occM] + KQ933_23535 [occT]/KQ933_31895 [occT] (relation type not given)
* Spermidine/Putrescine is linked to the complex of KQ933_22265 [potA]/KQ933_22380 [potA]/KQ933_25525 [potA] + KQ933_25515 [potB] + KQ933_22375 [potC]/KQ933_25510 [potC] + KQ933_22360 [potD]/KQ933_25520 [potD] (relation type not given)
* Fe3+ is linked to the complex of KQ933_12095 [afuC]/KQ933_18815 [afuC] + KQ933_12100 [afuB]/KQ933_18820 [afuB]/KQ933_27820 [afuB] + KQ933_12105 [afuA] group (KQ933_12105 [afuA], KQ933_16705 [afuA], KQ933_18825 [afuA], KQ933_27825 [afuA]) (relation type not given)
* Molybdate is linked to the complex of modC + modB + modA (relation type not given)
* L-Cystine is linked to the complex of KQ933_19100 [tcyC] + KQ933_19095 [tcyB] + KQ933_19090 [tcyA] (relation type not given)
* L-Amino acid is linked to the complex of KQ933_06585 [aapP]/KQ933_32540 [aapP] + KQ933_06590 [aapM] + KQ933_06595 [aapQ] + KQ933_06600 [aapJ] (relation type not given)
* Lipoprotein is linked to the complex of KQ933_05270 [lolD]/KQ933_23165 [lolD] + KQ933_05265 [lolC_E_F]/KQ933_23170 [lolC_E_F] (relation type not given)
* Mannopine is linked to KQ933_22370 [attA2] (relation type not given)
* Putrescine is linked to the complex of KQ933_01630 [potI] + KQ933_01620 [potG] + KQ933_01615 [potF] + KQ933_01625 [potH] (relation type not given)
* Lipopolysaccharide is linked to the complex of lptB + lptG + lptF (relation type not given)
* Heme is linked to the complex of ccmA + ccmB + KQ933_18565 [ccmC]/KQ933_28830 [ccmC] (relation type not given)
* Maltose/Maltodextrin is linked to ugpC group (ugpC, KQ933_12920 [malK], KQ933_17255 [malK], KQ933_23435 [malK], KQ933_28145 [malK], KQ933_33280 [malK], KQ933_11750 [msmX], KQ933_17410 [msmX], KQ933_22675 [msmX], KQ933_22825 [msmX], KQ933_25020 [msmX], KQ933_25320 [msmX], KQ933_25810 [msmX], KQ933_26055 [msmX], KQ933_29390 [msmX], KQ933_29395 [msmX]) (relation type not given)
* Betaine/Choline/L-Proline is linked to the complex of choV/KQ933_26785 [proV] + choW/KQ933_26780 [proW] + KQ933_09315 [proX] group (KQ933_09315 [proX], KQ933_11970 [proX], KQ933_13875 [proX], KQ933_26775 [proX]) (relation type not given)
* Betaine/Choline/L-Proline is linked to the complex of KQ933_00575 [opuA] + KQ933_00570 [opuBD]/KQ933_00580 [opuBD] + KQ933_00585 [opuC] (relation type not given)
* Galactose oligosaccharide/Cyclomaltodextrin/Maltodextrin is linked to ugpC group (relation type not given)
* L-Valine/L-Leucine/L-Isoleucine is linked to the complex of KQ933_14845 [livF] group (KQ933_14845 [livF], KQ933_15335 [livF], KQ933_21900 [livF], KQ933_22525 [livF], KQ933_22585 [livF], KQ933_26900 [livF], KQ933_27095 [livF], KQ933_31985 [livF], KQ933_33025 [livF]) + KQ933_14850 [livG] group (KQ933_14850 [livG], KQ933_15330 [livG], KQ933_21905 [livG], KQ933_22530 [livG], KQ933_22590 [livG], KQ933_26905 [livG], KQ933_27100 [livG], KQ933_31990 [livG], KQ933_33030 [livG]) + livM group (livM, KQ933_15325 [livM], KQ933_21890 [livM], KQ933_22515 [livM], KQ933_22575 [livM], KQ933_26910 [livM], KQ933_27085 [livM], KQ933_31995 [livM]) + KQ933_04620 [livH] group (KQ933_04620 [livH], KQ933_14860 [livH], KQ933_15320 [livH], KQ933_21895 [livH], KQ933_22520 [livH], KQ933_22580 [livH], KQ933_26915 [livH], KQ933_27090 [livH], KQ933_32000 [livH], KQ933_33035 [livH]) + KQ933_07865 [livK] group (KQ933_07865 [livK], KQ933_13920 [livK], KQ933_14835 [livK], KQ933_15315 [livK], KQ933_21950 [livK], KQ933_22535 [livK], KQ933_22595 [livK], KQ933_26920 [livK], KQ933_27105 [livK], KQ933_32005 [livK], KQ933_32085 [livK], KQ933_33040 [livK]) (relation type not given)
* Melibiose/Raffinose/Isomaltotriose is linked to the complex of KQ933_11750 [msmX] group (ugpC, KQ933_11750 [msmX], KQ933_17410 [msmX], KQ933_22675 [msmX], KQ933_22825 [msmX], KQ933_25020 [msmX], KQ933_25320 [msmX], KQ933_25810 [msmX], KQ933_26055 [msmX], KQ933_29390 [msmX], KQ933_29395 [msmX]) + KQ933_12930 [msmG] group (KQ933_12930 [msmG], KQ933_22970 [msmG], KQ933_24550 [msmG], KQ933_25025 [msmG], KQ933_33270 [msmG]) + KQ933_12935 [msmF] group (KQ933_12935 [msmF], KQ933_22975 [msmF], KQ933_24545 [msmF], KQ933_24730 [msmF], KQ933_25030 [msmF], KQ933_33265 [msmF]) + KQ933_12940 [msmE] group (KQ933_12940 [msmE], KQ933_22980 [msmE], KQ933_24540 [msmE], KQ933_25035 [msmE], KQ933_33260 [msmE]) (relation type not given)
* Lactose/L-Arabinose is linked to the complex of ugpC + KQ933_24995 [lacG] + KQ933_25000 [lacF] + KQ933_25005 [lacE] (relation type not given)
* Mannitol/D-Sorbitol is linked to the complex of ugpC group + KQ933_17260 [smoG] + KQ933_17265 [smoF] + KQ933_17270 [smoE] (relation type not given)
* D-Methionine is linked to the complex of KQ933_24340 [metN] + KQ933_24345 [metI] + KQ933_24335 [metQ] (relation type not given)
* Urea is linked to the complex of urtE + urtD + urtC + urtB + urtA (relation type not given)
* Sucrose/Maltose/alpha,alpha-Trehalose is linked to the complex of KQ933_01510 [aglE]/KQ933_24735 [aglE] + KQ933_11750 [msmX] group + KQ933_01520 [aglG]/KQ933_24725 [aglG] + KQ933_01515 [aglF] (relation type not given)
* Digalacturonate is linked to the complex of KQ933_28305 [aguG] + KQ933_28300 [aguF] + KQ933_28295 [aguE] (relation type not given)
* Oligopeptide is linked to the complex of KQ933_13955 [oppF] + KQ933_13950 [oppD] + KQ933_13945 [oppC] + KQ933_13940 [oppB] + KQ933_13935 [oppA] (relation type not given)
* Dipeptide/Heme/5-Aminolevulinate is linked to the complex of KQ933_01715 [dppF] + KQ933_01710 [dppD] + KQ933_01705 [dppC] + KQ933_01700 [dppB] + KQ933_01695 [dppA] (relation type not given)
* alpha,alpha-Trehalose/Maltose is linked to the complex of KQ933_12920 [malK] group (ugpC, KQ933_12920 [malK], KQ933_17255 [malK], KQ933_23435 [malK], KQ933_28145 [malK], KQ933_33280 [malK]) + KQ933_23425 [thuG]/KQ933_28140 [thuG] + KQ933_23430 [thuF]/KQ933_28135 [thuF] + KQ933_23440 [thuE]/KQ933_28130 [thuE] (relation type not given)
* Glutathione is linked to the complex of KQ933_18750 [gsiD] + KQ933_18755 [gsiC] + KQ933_18760 [gsiB]/KQ933_21650 [gsiB] (relation type not given)
* Cellobiose is linked to KQ933_11750 [msmX] group (relation type not given)
* alpha-1,5-L-Arabinobiose/alpha-1,5-L-Arabinotriose/alpha-1,5-L-Arabinotetraose is linked to KQ933_11750 [msmX] group (relation type not given)
* Chitobiose is linked to KQ933_11750 [msmX] group (relation type not given)
* Phospholipid is linked to the complex of KQ933_08240 [mlaF] + KQ933_08245 [mlaE] + KQ933_08235 [mlaD] (relation type not given)
* Coelichelin/Fe-enterobactin is linked to the complex of KQ933_25375 [fagD] + KQ933_25380 [fepD] + KQ933_25390 [fepC] + KQ933_25385 [fepG] (relation type not given)
* Fe(III)hydroxamate is linked to the complex of KQ933_22855 [fhuD]/KQ933_27060 [fhuD] + fhuB + KQ933_27055 [fhuC] (relation type not given)
* D-Glucose/D-Mannose is linked to the complex of KQ933_11750 [msmX] group + KQ933_11755 [gtsC] group (KQ933_11755 [gtsC], KQ933_17415 [gtsC], KQ933_25815 [gtsC], KQ933_28680 [gtsC]) + KQ933_11760 [gtsB] group (KQ933_11760 [gtsB], KQ933_17420 [gtsB], KQ933_25820 [gtsB], KQ933_28675 [gtsB]) + KQ933_11765 [gtsA] group (KQ933_11765 [gtsA], KQ933_17425 [gtsA], KQ933_25805 [gtsA], KQ933_28670 [gtsA]) (relation type not given)
* Adenosine/Inosine/Uridine is linked to the complex of KQ933_07045 [bmpA] group (KQ933_07045 [bmpA], KQ933_20735 [bmpA], KQ933_24650 [bmpA], KQ933_26665 [bmpA], KQ933_30125 [bmpA]) + KQ933_07040 [nupC] group (KQ933_07040 [nupC], KQ933_20750 [nupC], KQ933_24640 [nupC], KQ933_26680 [nupC], KQ933_30145 [nupC]) + KQ933_07030 [nupA] group (KQ933_07030 [nupA], KQ933_20740 [nupA], KQ933_24625 [nupA], KQ933_26670 [nupA], KQ933_30135 [nupA]) + KQ933_07035 [nupB] group (KQ933_07035 [nupB], KQ933_20745 [nupB], KQ933_24645 [nupB], KQ933_26675 [nupB], KQ933_30140 [nupB]) (relation type not given)
* Zinc cation is linked to the complex of znuC + znuB + KQ933_11705 [znuA] (relation type not given)
* Fe2+/Manganese is linked to the complex of KQ933_23975 [sitB] + KQ933_23985 [sitD] + KQ933_23980 [sitC] + KQ933_23970 [sitA] (relation type not given)
* L-Arabinose is linked to the complex of araG + araH + KQ933_30115 [araF] (relation type not given)
* D-Xylose is linked to the complex of KQ933_14320 [xylG]/KQ933_23590 [xylG]/KQ933_29895 [xylG] + KQ933_14315 [xylH]/KQ933_23595 [xylH] + xylF/KQ933_23585 [xylF] (relation type not given)
* AI-2/D-Ribose/D-Xylose is linked to the complex of KQ933_00615 [rbsA] group (KQ933_00615 [rbsA], KQ933_17050 [rbsA], KQ933_23400 [rbsA], KQ933_23860 [rbsA], KQ933_24815 [rbsA], KQ933_28180 [rbsA], KQ933_29460 [rbsA], KQ933_30205 [rbsA], KQ933_30550 [rbsA], KQ933_33190 [rbsA]) + KQ933_00610 [rbsC] group (KQ933_00610 [rbsC], KQ933_17045 [rbsC], KQ933_17555 [rbsC], KQ933_23390 [rbsC], KQ933_23395 [rbsC], KQ933_23865 [rbsC], KQ933_24820 [rbsC], KQ933_24825 [rbsC], KQ933_28190 [rbsC], KQ933_29465 [rbsC], KQ933_29880 [rbsC], KQ933_29885 [rbsC], KQ933_30195 [rbsC], KQ933_30200 [rbsC], KQ933_30545 [rbsC], KQ933_33195 [rbsC], KQ933_33200 [rbsC]) + KQ933_00620 [rbsB] group (KQ933_00620 [rbsB], KQ933_17040 [rbsB], KQ933_17540 [rbsB], KQ933_23405 [rbsB], KQ933_23855 [rbsB], KQ933_24810 [rbsB], KQ933_28185 [rbsB], KQ933_29470 [rbsB], KQ933_30190 [rbsB], KQ933_30555 [rbsB], KQ933_33185 [rbsB]) (relation type not given)
* D-Galactofuranose is linked to the complex of KQ933_07050 [ytfQ] + KQ933_07055 [ytfR] + yjfF/KQ933_07060 [ytfT] (relation type not given)
* Biotin is linked to the complex of KQ933_02475 [bioN] + KQ933_02480 [bioM] + KQ933_02470 [bioY] (relation type not given)
* D-Fructose is linked to the complex of KQ933_00495 [frcA] + KQ933_00490 [frcC] + KQ933_00485 [frcB] (relation type not given)
* D-Rhamnose is linked to the complex of KQ933_27015 [rhaT] + KQ933_27025 [rhaQ] + KQ933_27020 [rhaP] + rhaS (relation type not given)
* Erythritol is linked to the complex of KQ933_28255 [eryE]/KQ933_30290 [eryE] + KQ933_28260 [eryF]/KQ933_30295 [eryF] + KQ933_28265 [eryG]/KQ933_30280 [eryG] (relation type not given)
* Xylitol is linked to the complex of KQ933_24835 [xltA] + KQ933_24840 [xltB] + KQ933_24845 [xltC] (relation type not given)
* Biotin is linked to KQ933_02470 [bioY] (relation type not given)
* sn-Glycerol 3-phosphate is linked to the complex of ugpC/KQ933_25245 [ugpC] + KQ933_08605 [ugpE] group (KQ933_08605 [ugpE], KQ933_24205 [ugpE], KQ933_25255 [ugpE], KQ933_25760 [ugpE]) + KQ933_08610 [ugpA] group (KQ933_08610 [ugpA], KQ933_24210 [ugpA], KQ933_25260 [ugpA], KQ933_25755 [ugpA]) + KQ933_08615 [ugpB] group (KQ933_08615 [ugpB], KQ933_24215 [ugpB], KQ933_25265 [ugpB], KQ933_25750 [ugpB]) (relation type not given)
* myo-Inositol is linked to KQ933_23110 [inositol transport system substrate-binding protein] (relation type not given)
* Inositol 1-phosphate is linked to the complex of KQ933_24455 [inoK] + KQ933_24450 [inoG] + KQ933_24445 [inoF] + KQ933_24440 [inoE] (relation type not given)
* Glycerol is linked to the complex of KQ933_22925 [glpS] + KQ933_22940 [glpQ] + KQ933_22935 [glpP] + KQ933_22950 [glpV] + KQ933_22930 [glpT] (relation type not given)

Genes
* KQ933_27395: sulfate ABC transporter substrate-binding protein [K23163]
* cysT (KQ933_27400): (GenBank) sulfate ABC transporter permease subunit CysT [K02046]
* cysW (KQ933_27405): (GenBank) sulfate ABC transporter permease subunit CysW [K02047]
* KQ933_27410: sulfate/molybdate ABC transporter ATP-binding protein [K02045; EC 7.3.2.3]
* KQ933_24785: ABC transporter substrate-binding protein [K15576]
* ntrB (KQ933_24780): (GenBank) nitrate ABC transporter permease [K15577]
* KQ933_24775: ABC transporter ATP-binding protein [K15578; EC 7.3.2.4]
* KQ933_08500: ABC transporter substrate-binding protein [K15553]
* KQ933_08755: aliphatic sulfonate ABC transporter substrate-binding protein [K15553]
* KQ933_28035: ABC transporter substrate-binding protein [K15553]
* KQ933_32965: ABC transporter substrate-binding protein [K15553]
* KQ933_08510: ABC transporter permease [K15554]
* ssuC (KQ933_08745): (GenBank) aliphatic sulfonate ABC transporter permease SsuC [K15554]
* KQ933_28040: ABC transporter permease [K15554]
* KQ933_32975: ABC transporter permease [K15554]
* KQ933_08505: ABC transporter ATP-binding protein [K15555; EC 7.6.2.14]
* KQ933_08740: ATP-binding cassette domain-containing protein [K15555; EC 7.6.2.14]
* KQ933_28045: ABC transporter ATP-binding protein [K15555; EC 7.6.2.14]
* modA (KQ933_19310): (GenBank) molybdate ABC transporter substrate-binding protein [K02020]
* modB (KQ933_19315): (GenBank) molybdate ABC transporter permease subunit [K02018]
* modC (KQ933_19320): (GenBank) molybdenum ABC transporter ATP-binding protein [K02017; EC 7.3.2.5]
* KQ933_12105: ABC transporter substrate-binding protein [K02012]
* KQ933_16705: ABC transporter substrate-binding protein [K02012]
* KQ933_18825: iron ABC transporter substrate-binding protein [K02012]
* KQ933_27825: ABC transporter substrate-binding protein [K02012]
* KQ933_12100: iron ABC transporter permease [K02011]
* KQ933_18820: iron ABC transporter permease [K02011]
* KQ933_27820: iron ABC transporter permease [K02011]
* KQ933_12095: ABC transporter ATP-binding protein [K02010; EC 7.2.2.7]
* KQ933_18815: ABC transporter ATP-binding protein [K02010; EC 7.2.2.7]
* KQ933_22360: extracellular solute-binding protein [K11069]
* KQ933_25520: spermidine/putrescine ABC transporter substrate-binding protein [K11069]
* KQ933_22375: ABC transporter permease [K11070]
* KQ933_25510: ABC transporter permease [K11070]
* KQ933_25515: ABC transporter permease [K11071]
* KQ933_22265: ABC transporter ATP-binding protein [K11072; EC 7.6.2.11]
* KQ933_22380: ABC transporter ATP-binding protein [K11072; EC 7.6.2.11]
* KQ933_25525: ABC transporter ATP-binding protein [K11072; EC 7.6.2.11]
* KQ933_01615: polyamine ABC transporter substrate-binding protein [K11073]
* KQ933_01630: ABC transporter permease [K11074]
* KQ933_01625: ABC transporter permease subunit [K11075]
* KQ933_01620: ABC transporter ATP-binding protein [K11076; EC 7.6.2.16]
* KQ933_22370: ABC transporter permease [K11079]
* KQ933_09315: amino acid-binding protein [K02002]
* KQ933_11970: ABC transporter substrate-binding protein [K02002]
* KQ933_13875: choline ABC transporter substrate-binding protein [K02002]
* KQ933_26775: ABC transporter substrate-binding protein [K02002]
* choW (KQ933_13880): (GenBank) choline ABC transporter permease subunit [K02001]
* KQ933_26780: proline/glycine betaine ABC transporter permease [K02001]
* choV (KQ933_13885): (GenBank) choline ABC transporter ATP-binding protein [K02000; EC 7.6.2.9]
* KQ933_26785: glycine betaine/L-proline ABC transporter ATP-binding protein [K02000; EC 7.6.2.9]
* KQ933_00585: ABC transporter substrate-binding protein [K05845]
* KQ933_00570: ABC transporter permease [K05846]
* KQ933_00580: ABC transporter permease [K05846]
* KQ933_00575: ABC transporter ATP-binding protein [K05847; EC 7.6.2.9]
* KQ933_12920: ABC transporter ATP-binding protein [K10111; EC 7.5.2.-]
* KQ933_17255: ABC transporter ATP-binding protein [K10111; EC 7.5.2.-]
* ugpC (KQ933_17375): (GenBank) sn-glycerol-3-phosphate ABC transporter ATP-binding protein UgpC [K10111; EC 7.5.2.-]
* ugpC (KQ933_20055): (GenBank) sn-glycerol-3-phosphate ABC transporter ATP-binding protein UgpC [K10111; EC 7.5.2.-]
* ugpC (KQ933_23255): (GenBank) sn-glycerol-3-phosphate ABC transporter ATP-binding protein UgpC [K10111; EC 7.5.2.-]
* KQ933_23435: ABC transporter ATP-binding protein [K10111; EC 7.5.2.-]
* ugpC (KQ933_24710): (GenBank) sn-glycerol-3-phosphate ABC transporter ATP-binding protein UgpC [K10111; EC 7.5.2.-]
* ugpC (KQ933_25955): (GenBank) sn-glycerol-3-phosphate ABC transporter ATP-binding protein UgpC [K10111; EC 7.5.2.-]
* ugpC (KQ933_27600): (GenBank) sn-glycerol-3-phosphate ABC transporter ATP-binding protein UgpC [K10111; EC 7.5.2.-]
* KQ933_28145: ABC transporter ATP-binding protein [K10111; EC 7.5.2.-]
* ugpC (KQ933_28325): (GenBank) sn-glycerol-3-phosphate ABC transporter ATP-binding protein UgpC [K10111; EC 7.5.2.-]
* KQ933_33280: ATP-binding cassette domain-containing protein [K10111; EC 7.5.2.-]
* ugpC (KQ933_06985): (GenBank) sn-glycerol-3-phosphate ABC transporter ATP-binding protein UgpC [K10112; EC 7.5.2.-]
* KQ933_11750: ABC transporter ATP-binding protein [K10112; EC 7.5.2.-]
* KQ933_17410: ABC transporter ATP-binding protein [K10112; EC 7.5.2.-]
* KQ933_22675: ABC transporter ATP-binding protein [K10112; EC 7.5.2.-]
* KQ933_22825: ABC transporter ATP-binding protein [K10112; EC 7.5.2.-]
* ugpC (KQ933_22960): (GenBank) sn-glycerol-3-phosphate ABC transporter ATP-binding protein UgpC [K10112; EC 7.5.2.-]
* ugpC (KQ933_24555): (GenBank) sn-glycerol-3-phosphate ABC transporter ATP-binding protein UgpC [K10112; EC 7.5.2.-]
* ugpC (KQ933_24930): (GenBank) sn-glycerol-3-phosphate ABC transporter ATP-binding protein UgpC [K10112; EC 7.5.2.-]
* KQ933_25020: ABC transporter ATP-binding protein [K10112; EC 7.5.2.-]
* KQ933_25320: ABC transporter ATP-binding protein [K10112; EC 7.5.2.-]
* ugpC (KQ933_25425): (GenBank) sn-glycerol-3-phosphate ABC transporter ATP-binding protein UgpC [K10112; EC 7.5.2.-]
* KQ933_25810: ABC transporter ATP-binding protein [K10112; EC 7.5.2.-]
* KQ933_26055: ABC transporter ATP-binding protein [K10112; EC 7.5.2.-]
* ugpC (KQ933_26870): (GenBank) sn-glycerol-3-phosphate ABC transporter ATP-binding protein UgpC [K10112; EC 7.5.2.-]
* ugpC (KQ933_27460): (GenBank) sn-glycerol-3-phosphate ABC transporter ATP-binding protein UgpC [K10112; EC 7.5.2.-]
* ugpC (KQ933_27520): (GenBank) sn-glycerol-3-phosphate ABC transporter ATP-binding protein UgpC [K10112; EC 7.5.2.-]
* ugpC (KQ933_28495): (GenBank) sn-glycerol-3-phosphate ABC transporter ATP-binding protein UgpC [K10112; EC 7.5.2.-]
* ugpC (KQ933_28685): (GenBank) sn-glycerol-3-phosphate ABC transporter ATP-binding protein UgpC [K10112; EC 7.5.2.-]
* ugpC (KQ933_28815): (GenBank) sn-glycerol-3-phosphate ABC transporter ATP-binding protein UgpC [K10112; EC 7.5.2.-]
* KQ933_29390: ABC transporter ATP-binding protein [K10112; EC 7.5.2.-]
* KQ933_29395: ABC transporter ATP-binding protein [K10112; EC 7.5.2.-]
* ugpC (KQ933_29790): (GenBank) sn-glycerol-3-phosphate ABC transporter ATP-binding protein UgpC [K10112; EC 7.5.2.-]
* ugpC (KQ933_30375): (GenBank) sn-glycerol-3-phosphate ABC transporter ATP-binding protein UgpC [K10112; EC 7.5.2.-]
* KQ933_12940: ABC transporter substrate-binding protein [K10117]
* KQ933_22980: extracellular solute-binding protein [K10117]
* KQ933_24540: extracellular solute-binding protein [K10117]
* KQ933_25035: extracellular solute-binding protein [K10117]
* KQ933_33260: ABC transporter substrate-binding protein [K10117]
* KQ933_12935: sugar ABC transporter permease [K10118]
* KQ933_22975: sugar ABC transporter permease [K10118]
* KQ933_24545: sugar ABC transporter permease [K10118]
* KQ933_24730: sugar ABC transporter permease [K10118]
* KQ933_25030: sugar ABC transporter permease [K10118]
* KQ933_33265: sugar ABC transporter permease [K10118]
* KQ933_12930: carbohydrate ABC transporter permease [K10119]
* KQ933_22970: carbohydrate ABC transporter permease [K10119]
* KQ933_24550: carbohydrate ABC transporter permease [K10119]
* KQ933_25025: carbohydrate ABC transporter permease [K10119]
* KQ933_33270: carbohydrate ABC transporter permease [K10119]
* KQ933_25005: ABC transporter substrate-binding protein [K10188]
* KQ933_25000: sugar ABC transporter permease [K10189]
* KQ933_24995: carbohydrate ABC transporter permease [K10190]
* ugpC (KQ933_24990): (GenBank) sn-glycerol-3-phosphate ABC transporter ATP-binding protein UgpC [K10191]
* KQ933_17270: sugar ABC transporter substrate-binding protein [K10227]
* KQ933_17265: sugar ABC transporter permease [K10228]
* KQ933_17260: carbohydrate ABC transporter permease [K10229]
* KQ933_01510: ABC transporter substrate-binding protein [K10232]
* KQ933_24735: extracellular solute-binding protein [K10232]
* KQ933_01515: sugar ABC transporter permease [K10233]
* KQ933_01520: carbohydrate ABC transporter permease [K10234]
* KQ933_24725: carbohydrate ABC transporter permease [K10234]
* ugpC (KQ933_01530): (GenBank) sn-glycerol-3-phosphate ABC transporter ATP-binding protein UgpC [K10235]
* KQ933_28295: extracellular solute-binding protein [K17241]
* KQ933_28300: sugar ABC transporter permease [K17242]
* KQ933_28305: carbohydrate ABC transporter permease [K17243]
* KQ933_23440: ABC transporter substrate-binding protein [K10236]
* KQ933_28130: ABC transporter substrate-binding protein [K10236]
* KQ933_23430: sugar ABC transporter permease [K10237]
* KQ933_28135: sugar ABC transporter permease [K10237]
* KQ933_23425: carbohydrate ABC transporter permease [K10238]
* KQ933_28140: carbohydrate ABC transporter permease [K10238]
* KQ933_23765: substrate-binding domain-containing protein [K23545]
* KQ933_23775: ABC transporter permease [K23546]
* KQ933_23770: sugar ABC transporter ATP-binding protein [K23547]
* KQ933_14275: sugar-binding protein [K10546]
* KQ933_14265: sugar ABC transporter permease [K10547]
* KQ933_14270: sugar ABC transporter ATP-binding protein [K10548; EC 7.5.2.-]
* KQ933_08235: MCE family protein [K02067]
* KQ933_08245: MlaE family lipid ABC transporter permease subunit [K02066]
* KQ933_08240: ABC transporter ATP-binding protein [K02065]
* KQ933_07045: BMP family ABC transporter substrate-binding protein [K07335]
* KQ933_20735: BMP family ABC transporter substrate-binding protein [K07335]
* KQ933_24650: BMP family ABC transporter substrate-binding protein [K07335]
* KQ933_26665: BMP family ABC transporter substrate-binding protein [K07335]
* KQ933_30125: BMP family protein [K07335]
* KQ933_07035: ABC transporter permease [K23535]
* KQ933_20745: ABC transporter permease [K23535]
* KQ933_24645: ABC transporter permease [K23535]
* KQ933_26675: ABC transporter permease [K23535]
* KQ933_30140: ABC transporter permease [K23535]
* KQ933_07040: ABC transporter permease [K23536]
* KQ933_20750: ABC transporter permease [K23536]
* KQ933_24640: ABC transporter permease [K23536]
* KQ933_26680: ABC transporter permease [K23536]
* KQ933_30145: ABC transporter permease [K23536]
* KQ933_07030: ABC transporter ATP-binding protein [K23537]
* KQ933_20740: ABC transporter ATP-binding protein [K23537]
* KQ933_24625: ABC transporter ATP-binding protein [K23537]
* KQ933_26670: ABC transporter ATP-binding protein [K23537]
* KQ933_30135: ABC transporter ATP-binding protein [K23537]
* KQ933_11765: ABC transporter substrate-binding protein [K17315]
* KQ933_17425: ABC transporter substrate-binding protein [K17315]
* KQ933_25805: ABC transporter substrate-binding protein [K17315]
* KQ933_28670: ABC transporter substrate-binding protein [K17315]
* KQ933_11760: sugar ABC transporter permease [K17316]
* KQ933_17420: sugar ABC transporter permease [K17316]
* KQ933_25820: sugar ABC transporter permease [K17316]
* KQ933_28675: sugar ABC transporter permease [K17316]
* KQ933_11755: carbohydrate ABC transporter permease [K17317]
* KQ933_17415: carbohydrate ABC transporter permease [K17317]
* KQ933_25815: carbohydrate ABC transporter permease [K17317]
* KQ933_28680: carbohydrate ABC transporter permease [K17317]
* KQ933_00620: ABC transporter substrate-binding protein [K10439]
* KQ933_17040: substrate-binding domain-containing protein [K10439]
* KQ933_17540: substrate-binding domain-containing protein [K10439]
* KQ933_23405: ABC transporter substrate-binding protein [K10439]
* KQ933_23855: substrate-binding domain-containing protein [K10439]
* KQ933_24810: ABC transporter substrate-binding protein [K10439]
* KQ933_28185: sugar ABC transporter substrate-binding protein [K10439]
* KQ933_29470: substrate-binding domain-containing protein [K10439]
* KQ933_30190: sugar ABC transporter substrate-binding protein [K10439]
* KQ933_30555: sugar-binding protein [K10439]
* KQ933_33185: sugar ABC transporter substrate-binding protein [K10439]
* KQ933_00610: ABC transporter permease [K10440]
* KQ933_17045: ABC transporter permease [K10440]
* KQ933_17555: ABC transporter permease [K10440]
* KQ933_23390: ABC transporter permease [K10440]
* KQ933_23395: ABC transporter permease [K10440]
* KQ933_23865: ABC transporter permease [K10440]
* KQ933_24820: ABC transporter permease [K10440]
* KQ933_24825: ABC transporter permease [K10440]
* KQ933_28190: ABC transporter permease [K10440]
* KQ933_29465: ABC transporter permease [K10440]
* KQ933_29880: ABC transporter permease [K10440]
* KQ933_29885: ABC transporter permease [K10440]
* KQ933_30195: ABC transporter permease [K10440]
* KQ933_30200: ABC transporter permease [K10440]
* KQ933_30545: ABC transporter permease [K10440]
* KQ933_33195: ABC transporter permease [K10440]
* KQ933_33200: ABC transporter permease [K10440]
* KQ933_00615: sugar ABC transporter ATP-binding protein [K10441; EC 7.5.2.7]
* KQ933_17050: sugar ABC transporter ATP-binding protein [K10441; EC 7.5.2.7]
* KQ933_23400: sugar ABC transporter ATP-binding protein [K10441; EC 7.5.2.7]
* KQ933_23860: ATP-binding cassette domain-containing protein [K10441; EC 7.5.2.7]
* KQ933_24815: sugar ABC transporter ATP-binding protein [K10441; EC 7.5.2.7]
* KQ933_28180: sugar ABC transporter ATP-binding protein [K10441; EC 7.5.2.7]
* KQ933_29460: sugar ABC transporter ATP-binding protein [K10441; EC 7.5.2.7]
* KQ933_30205: sugar ABC transporter ATP-binding protein [K10441; EC 7.5.2.7]
* KQ933_30550: sugar ABC transporter ATP-binding protein [K10441; EC 7.5.2.7]
* KQ933_33190: sugar ABC transporter ATP-binding protein [K10441; EC 7.5.2.7]
* KQ933_30115: arabinose ABC transporter substrate-binding protein [K10537]
* araH (KQ933_30105): (GenBank) L-arabinose ABC transporter permease AraH [K10538]
* araG (KQ933_30110): (GenBank) L-arabinose ABC transporter ATP-binding protein AraG [K10539; EC 7.5.2.12]
* KQ933_07050: ABC transporter substrate-binding protein [K23508]
* KQ933_07060: ABC transporter permease [K23509]
* yjfF (KQ933_07065): (GenBank) sugar ABC transporter permease YjfF [K23509]
* KQ933_07055: sugar ABC transporter ATP-binding protein [K10820; EC 7.5.2.9]
* xylF (KQ933_14310): (GenBank) D-xylose ABC transporter substrate-binding protein [K10543]
* KQ933_23585: sugar ABC transporter substrate-binding protein [K10543]
* KQ933_14315: sugar ABC transporter permease [K10544]
* KQ933_23595: sugar ABC transporter permease [K10544]
* KQ933_14320: ATP-binding cassette domain-containing protein [K10545; EC 7.5.2.10]
* KQ933_23590: ATP-binding cassette domain-containing protein [K10545; EC 7.5.2.10]
* KQ933_29895: ATP-binding cassette domain-containing protein [K10545; EC 7.5.2.10]
* KQ933_00485: sugar ABC transporter substrate-binding protein [K10552]
* KQ933_00490: ABC transporter permease [K10553]
* KQ933_00495: ATP-binding cassette domain-containing protein [K10554]
* rhaS (KQ933_27010): (GenBank) rhamnose ABC transporter substrate-binding protein [K10559]
* KQ933_27020: ABC transporter permease [K10560]
* KQ933_27025: ABC transporter permease [K10561]
* KQ933_27015: sugar ABC transporter ATP-binding protein [K10562; EC 7.5.2.-]
* KQ933_28265: D-ribose ABC transporter substrate-binding protein [K17202]
* KQ933_30280: D-ribose ABC transporter substrate-binding protein [K17202]
* KQ933_28260: ABC transporter permease [K17203]
* KQ933_30295: ABC transporter permease [K17203]
* KQ933_28255: sugar ABC transporter ATP-binding protein [K17204]
* KQ933_30290: sugar ABC transporter ATP-binding protein [K17204]
* KQ933_24845: substrate-binding domain-containing protein [K17205]
* KQ933_24840: ABC transporter permease [K17206]
* KQ933_24835: sugar ABC transporter ATP-binding protein [K17207]
* KQ933_23110: substrate-binding domain-containing protein [K17213]
* KQ933_24440: extracellular solute-binding protein [K17237]
* KQ933_24445: sugar ABC transporter permease [K17238]
* KQ933_24450: carbohydrate ABC transporter permease [K17239]
* KQ933_24455: ABC transporter ATP-binding protein [K17240]
* KQ933_22950: ABC transporter substrate-binding protein [K17321]
* KQ933_22935: sugar ABC transporter permease [K17322]
* KQ933_22940: carbohydrate ABC transporter permease [K17323]
* KQ933_22925: ABC transporter ATP-binding protein [K17324]
* KQ933_22930: ABC transporter ATP-binding protein [K17325]
* KQ933_08615: extracellular solute-binding protein [K05813]
* KQ933_24215: extracellular solute-binding protein [K05813]
* KQ933_25265: ABC transporter substrate-binding protein [K05813]
* KQ933_25750: ABC transporter substrate-binding protein [K05813]
* KQ933_08610: sugar ABC transporter permease [K05814]
* KQ933_24210: sugar ABC transporter permease [K05814]
* KQ933_25260: sugar ABC transporter permease [K05814]
* KQ933_25755: sugar ABC transporter permease [K05814]
* KQ933_08605: ABC transporter permease subunit [K05815]
* KQ933_24205: ABC transporter permease subunit [K05815]
* KQ933_25255: carbohydrate ABC transporter permease [K05815]
* KQ933_25760: carbohydrate ABC transporter permease [K05815]
* ugpC (KQ933_08600): (GenBank) sn-glycerol-3-phosphate ABC transporter ATP-binding protein UgpC [K05816; EC 7.6.2.10]
* ugpC (KQ933_24200): (GenBank) sn-glycerol-3-phosphate ABC transporter ATP-binding protein UgpC [K05816; EC 7.6.2.10]
* KQ933_25245: ATP-binding cassette domain-containing protein [K05816; EC 7.6.2.10]
* KQ933_00720: substrate-binding domain-containing protein [K02040]
* pstS (KQ933_05080): (GenBank) phosphate ABC transporter substrate-binding protein PstS [K02040]
* pstC (KQ933_00725): (GenBank) phosphate ABC transporter permease subunit PstC [K02037]
* pstC (KQ933_05085): (GenBank) phosphate ABC transporter permease subunit PstC [K02037]
* pstA (KQ933_00730): (GenBank) phosphate ABC transporter permease PstA [K02038]
* pstA (KQ933_05090): (GenBank) phosphate ABC transporter permease PstA [K02038]
* pstB (KQ933_00735): (GenBank) phosphate ABC transporter ATP-binding protein PstB [K02036; EC 7.3.2.1]
* pstB (KQ933_05095): (GenBank) phosphate ABC transporter ATP-binding protein PstB [K02036; EC 7.3.2.1]
* phnD (KQ933_20415): (GenBank) phosphonate ABC transporter substrate-binding protein [K02044]
* phnE (KQ933_20405): (GenBank) phosphonate ABC transporter, permease protein PhnE [K02042]
* phnE (KQ933_20410): (GenBank) phosphonate ABC transporter, permease protein PhnE [K02042]
* phnC (KQ933_20420): (GenBank) phosphonate ABC transporter ATP-binding protein [K02041; EC 7.3.2.2]
* KQ933_23535: transporter substrate-binding domain-containing protein [K10018]
* KQ933_31895: transporter substrate-binding domain-containing protein [K10018]
* KQ933_23525: ABC transporter permease subunit [K10019]
* KQ933_31900: ABC transporter permease [K10019]
* KQ933_23530: ABC transporter permease subunit [K10020]
* KQ933_31905: ABC transporter permease subunit [K10020]
* KQ933_23520: ATP-binding cassette domain-containing protein [K10021; EC 7.4.2.1]
* KQ933_06600: amino acid ABC transporter substrate-binding protein [K09969]
* KQ933_06595: amino acid ABC transporter permease [K09970]
* KQ933_06590: amino acid ABC transporter permease [K09971]
* KQ933_06585: amino acid ABC transporter ATP-binding protein [K09972; EC 7.4.2.1]
* KQ933_32540: amino acid ABC transporter ATP-binding protein [K09972; EC 7.4.2.1]
* KQ933_19090: amino acid ABC transporter substrate-binding protein [K02424]
* KQ933_19095: amino acid ABC transporter permease [K10009]
* KQ933_19100: amino acid ABC transporter ATP-binding protein [K10010; EC 7.4.2.1]
* KQ933_07865: ABC transporter substrate-binding protein [K01999]
* KQ933_13920: branched-chain amino acid ABC transporter substrate-binding protein [K01999]
* KQ933_14835: branched-chain amino acid ABC transporter substrate-binding protein [K01999]
* KQ933_15315: ABC transporter substrate-binding protein [K01999]
* KQ933_21950: ABC transporter substrate-binding protein [K01999]
* KQ933_22535: ABC transporter substrate-binding protein [K01999]
* KQ933_22595: ABC transporter substrate-binding protein [K01999]
* KQ933_26920: ABC transporter substrate-binding protein [K01999]
* KQ933_27105: ABC transporter substrate-binding protein [K01999]
* KQ933_32005: ABC transporter substrate-binding protein [K01999]
* KQ933_32085: ABC transporter substrate-binding protein [K01999]
* KQ933_33040: ABC transporter substrate-binding protein [K01999]
* KQ933_04620: branched-chain amino acid ABC transporter permease [K01997]
* KQ933_14860: branched-chain amino acid ABC transporter permease [K01997]
* KQ933_15320: branched-chain amino acid ABC transporter permease [K01997]
* KQ933_21895: branched-chain amino acid ABC transporter permease [K01997]
* KQ933_22520: branched-chain amino acid ABC transporter permease [K01997]
* KQ933_22580: branched-chain amino acid ABC transporter permease [K01997]
* KQ933_26915: branched-chain amino acid ABC transporter permease [K01997]
* KQ933_27090: branched-chain amino acid ABC transporter permease [K01997]
* KQ933_32000: branched-chain amino acid ABC transporter permease [K01997]
* KQ933_33035: ABC transporter permease [K01997]
* livM (KQ933_14855): (GenBank) high-affinity branched-chain amino acid ABC transporter permease LivM [K01998]
* KQ933_15325: branched-chain amino acid ABC transporter permease [K01998]
* KQ933_21890: branched-chain amino acid ABC transporter permease [K01998]
* KQ933_22515: branched-chain amino acid ABC transporter permease [K01998]
* KQ933_22575: branched-chain amino acid ABC transporter permease [K01998]
* KQ933_26910: branched-chain amino acid ABC transporter permease [K01998]
* KQ933_27085: branched-chain amino acid ABC transporter permease [K01998]
* KQ933_31995: branched-chain amino acid ABC transporter permease [K01998]
* KQ933_14850: ABC transporter ATP-binding protein [K01995]
* KQ933_15330: ABC transporter ATP-binding protein [K01995]
* KQ933_21905: ABC transporter ATP-binding protein [K01995]
* KQ933_22530: ABC transporter ATP-binding protein [K01995]
* KQ933_22590: ABC transporter ATP-binding protein [K01995]
* KQ933_26905: ABC transporter ATP-binding protein [K01995]
* KQ933_27100: ABC transporter ATP-binding protein [K01995]
* KQ933_31990: ABC transporter ATP-binding protein [K01995]
* KQ933_33030: ABC transporter ATP-binding protein [K01995]
* KQ933_14845: ABC transporter ATP-binding protein [K01996]
* KQ933_15335: ABC transporter ATP-binding protein [K01996]
* KQ933_21900: ABC transporter ATP-binding protein [K01996]
* KQ933_22525: ABC transporter ATP-binding protein [K01996]
* KQ933_22585: ABC transporter ATP-binding protein [K01996]
* KQ933_26900: ABC transporter ATP-binding protein [K01996]
* KQ933_27095: ABC transporter ATP-binding protein [K01996]
* KQ933_31985: ABC transporter ATP-binding protein [K01996]
* KQ933_33025: ABC transporter ATP-binding protein [K01996]
* KQ933_24335: MetQ/NlpA family lipoprotein [K02073]
* KQ933_24345: ABC transporter permease [K02072]
* KQ933_24340: methionine ABC transporter ATP-binding protein [K02071]
* urtA (KQ933_14810): (GenBank) urea ABC transporter substrate-binding protein [K11959]
* urtB (KQ933_14805): (GenBank) urea ABC transporter permease subunit UrtB [K11960]
* urtC (KQ933_14800): (GenBank) urea ABC transporter permease subunit UrtC [K11961]
* urtD (KQ933_14795): (GenBank) urea ABC transporter ATP-binding protein UrtD [K11962]
* urtE (KQ933_14790): (GenBank) urea ABC transporter ATP-binding subunit UrtE [K11963]
* KQ933_13935: peptide ABC transporter substrate-binding protein [K15580]
* KQ933_13940: ABC transporter permease subunit [K15581]
* KQ933_13945: ABC transporter permease subunit [K15582]
* KQ933_13950: ABC transporter ATP-binding protein [K15583]
* KQ933_13955: ATP-binding cassette domain-containing protein [K10823]
* KQ933_01695: ABC transporter substrate-binding protein [K12368]
* KQ933_01700: ABC transporter permease subunit [K12369]
* KQ933_01705: ABC transporter permease subunit [K12370]
* KQ933_01710: ABC transporter ATP-binding protein [K12371]
* KQ933_01715: dipeptide ABC transporter ATP-binding protein [K12372]
* KQ933_18760: glycosyl transferase [K13889]
* KQ933_21650: ABC transporter substrate-binding protein [K13889]
* KQ933_18755: ABC transporter permease [K13890]
* KQ933_18750: ABC transporter permease [K13891]
* KQ933_20515: extracellular solute-binding protein [K13893]
* KQ933_20520: microcin C ABC transporter permease YejB [K13894]
* KQ933_20525: ABC transporter permease [K13895]
* KQ933_20530: ABC transporter ATP-binding protein [K13896]
* KQ933_25375: iron-siderophore ABC transporter substrate-binding protein [K25286]
* KQ933_25380: iron ABC transporter permease [K23186]
* KQ933_25385: iron ABC transporter permease [K23187]
* KQ933_25390: ABC transporter ATP-binding protein [K23188; EC 7.2.2.17, 7.2.2.-]
* KQ933_22855: iron-siderophore ABC transporter substrate-binding protein [K23227]
* KQ933_27060: ABC transporter substrate-binding protein [K23227]
* fhuB (KQ933_22860): (GenBank) Fe(3+)-hydroxamate ABC transporter permease FhuB [K23228]
* fhuB (KQ933_27065): (GenBank) Fe(3+)-hydroxamate ABC transporter permease FhuB [K23228]
* KQ933_27055: ATP-binding cassette domain-containing protein [K10829; EC 7.2.2.16]
* KQ933_11705: zinc ABC transporter substrate-binding protein [K09815]
* znuB (KQ933_11695): (GenBank) zinc ABC transporter permease subunit ZnuB [K09816]
* znuC (KQ933_11700): (GenBank) zinc ABC transporter ATP-binding protein ZnuC [K09817; EC 7.2.2.20]
* KQ933_23970: metal ABC transporter substrate-binding protein [K11604]
* KQ933_23980: metal ABC transporter permease [K11605]
* KQ933_23985: metal ABC transporter permease [K11606]
* KQ933_23975: manganese/iron ABC transporter ATP-binding protein [K11607]
* KQ933_02470: biotin transporter BioY [K03523]
* KQ933_02475: energy-coupling factor transporter transmembrane protein EcfT [K16783]
* KQ933_02480: energy-coupling factor ABC transporter ATP-binding protein [K16784; EC 7.6.2.-]
* KQ933_29205: ABC transporter permease [K09690]
* KQ933_29200: ABC transporter ATP-binding protein [K09691; EC 7.5.2.14]
* KQ933_05265: lipoprotein-releasing ABC transporter permease subunit [K09808]
* KQ933_23170: ABC transporter permease [K09808]
* KQ933_05270: ABC transporter ATP-binding protein [K09810; EC 7.6.2.-]
* KQ933_23165: ABC transporter ATP-binding protein [K09810; EC 7.6.2.-]
* ccmD (KQ933_18570): (GenBank) heme exporter protein CcmD [K02196]
* KQ933_18565: heme ABC transporter permease [K02195]
* KQ933_28830: heme ABC transporter permease [K02195]
* ccmB (KQ933_18560): (GenBank) heme exporter protein CcmB [K02194]
* ccmA (KQ933_18555): (GenBank) heme ABC exporter ATP-binding protein CcmA [K02193; EC 7.6.2.5]
* lptF (KQ933_04560): (GenBank) LPS export ABC transporter permease LptF [K07091]
* lptG (KQ933_04555): (GenBank) LPS export ABC transporter permease LptG [K11720]
* lptB (KQ933_00245): (GenBank) LPS export ABC transporter ATP-binding protein [K06861; EC 7.5.2.5]
* KQ933_17870: ABC transporter permease [K09811]
* ftsE (KQ933_17865): (GenBank) cell division ATP-binding protein FtsE [K09812]
* KQ933_20485: ABC transporter ATP-binding protein/permease [K11085; EC 7.5.2.6]
* KQ933_27985: ABC transporter ATP-binding protein/permease [K18889]
* KQ933_27990: ABC transporter ATP-binding protein/permease [K18890]
* KQ933_10080: peptidase domain-containing ABC transporter [K11004]
* KQ933_30830: type I secretion system permease/ATPase [K11004]
* KQ933_31775: type I secretion system permease/ATPase [K11004]
* KQ933_04360: ABC transporter ATP-binding protein/permease [K24821]
* KQ933_13635: ABC transporter ATP-binding protein/permease [K18893]
* KQ933_13645: ABC transporter ATP-binding protein/permease [K18893]
* KQ933_07250: type I secretion system permease/ATPase [K12536]
* KQ933_10325: type I secretion system permease/ATPase [K12536]
* KQ933_19940: type I secretion system permease/ATPase [K12536]
* KQ933_25275: type I secretion system permease/ATPase [K12536]
* KQ933_25720: type I secretion system permease/ATPase [K12536]
* KQ933_24395: ATP-binding cassette domain-containing protein [K16012]
* cydD (KQ933_24400): (GenBank) thiol reductant ABC exporter subunit CydD [K16013]
* KQ933_09420: ABC transporter ATP-binding protein/permease [K02471]
* KQ933_18745: ABC transporter ATP-binding protein/permease [K02471]
* KQ933_18940: ABC transporter ATP-binding protein/permease [K02471]
